Generated from BioCyc Pathway/Genome Database (SystemsBioinformatics/pub-data): D-mannose degradation I
Organism: Lactiplantibacillus plantarum WCFS1
3 reactions and 1 gene.
The model file names no subsystems; reactions are grouped by the subsystem or pathway that their identifiers have in BiGG, VMH, KEGG or MetaCyc, so a group may be only a fragment of its pathway.

- alpha-D-mannopyranose 6-phosphate -> beta-D-fructofuranose 6-phosphate in the CCO-CYTOSOL. MANNPISOM-RXN-MANNOSE-6P//FRUCTOSE-6P.24. (EC 5.3.1.8), encoded by lp_2384.
- beta-D-mannopyranose 6-phosphate -> beta-D-fructofuranose 6-phosphate in the CCO-CYTOSOL. MANNPISOM-RXN-CPD-15711//FRUCTOSE-6P.23. (EC 5.3.1.8), encoded by lp_2384.
- D-mannopyranose 6-phosphate -> beta-D-fructofuranose 6-phosphate in the CCO-CYTOSOL. D-mannose-6-phosphate aldose-ketose-isomerase (EC 5.3.1.8), encoded by lp_2384.